Cardiolipin Biosynthesis CL(i-12:0/22:0/22:0/24:0) (SMP0253317)

Organism: Homo sapiens
Category: Metabolite Pathway / Metabolic

Summary:
Cardiolipin (CL) is an important component of the inner mitochondrial membrane where it constitutes about 20% of the total lipid composition. It is essential for the optimal function of numerous enzymes that are involved in mitochondrial energy metabolism (Wikipedia). Cardiolipin biosynthesis occurs mainly in the mitochondria, but there also exists an alternative synthesis route for CDP-diacylglycerol that takes place in the endoplasmic reticulum. This second route may supplement this pathway. All membrane-localized enzymes are coloured dark green in the image. First, dihydroxyacetone phosphate (or glycerone phosphate) from glycolysis is used by the cytosolic enzyme glycerol-3-phosphate dehydrogenase [NAD(+)] to synthesize sn-glycerol 3-phosphate. Second, the mitochondrial outer membrane enzyme glycerol-3-phosphate acyltransferase esterifies an acyl-group to the sn-1 position of sn-glycerol 3-phosphate to form 1-acyl-sn-glycerol 3-phosphate (lysophosphatidic acid or LPA). Third, the enzyme 1-acyl-sn-glycerol-3-phosphate acyltransferase converts LPA into phosphatidic acid (PA or 1,2-diacyl-sn-glycerol 3-phosphate) by esterifying an acyl-group to the sn-2 position of the glycerol backbone. PA is then transferred to the inner mitochondrial membrane to continue cardiolipin synthesis. Fourth, magnesium-dependent phosphatidate cytidylyltransferase catalyzes the conversion of PA into CDP-diacylglycerol. Fifth, CDP-diacylglycerol--glycerol-3-phosphate 3-phosphatidyltransferase synthesizes phosphatidylglycerophosphate (PGP). Sixth, phosphatidylglycerophosphatase and protein-tyrosine phosphatase dephosphorylates PGP to form phosphatidylglycerol (PG). Last, cardiolipin synthase catalyzes the synthesis of cardiolipin by transferring a phosphatidyl group from a second CDP-diacylglycerol to PG. It requires a divalent metal cation cofactor.

Reactions among these elements:
1. Dihydroxyacetone phosphate + NADH => Glycerol 3-phosphate + NAD; catalysed by Glycerol-3-phosphate dehydrogenase [NAD(+)], cytoplasmic (GPD1)
2. Isododecanoyl-CoA + Glycerol 3-phosphate => Coenzyme A + LysoPA(i-12:0/0:0); catalysed by Glycerol-3-phosphate acyltransferase (GPAM)

Proteins:
Glycerol-3-phosphate dehydrogenase [NAD(+)], cytoplasmic (GPD1, P21695); 1-Acyl-sn-glycerol-3-phosphate acyltransferase epsilon (AGPAT5, Q9NUQ2); Phosphatidate cytidylyltransferase 2 (CDS2, O95674); CDP-diacylglycerol--glycerol-3-phosphate 3-phosphatidyltransferase, mitochondrial (PGS1, Q32NB8); Phosphatidylglycerophosphatase and protein-tyrosine phosphatase 1 (PTPMT1, Q8WUK0); Cardiolipin synthase (CRLS1, Q9UJA2); Glycerol-3-phosphate acyltransferase

Genes in the diagram:
GPAM

Metabolites:
CDP-DG(22:0/24:0); Coenzyme A; Cytidine monophosphate; Cytidine triphosphate; Dihydroxyacetone phosphate; Docosanoyl-CoA; Glycerol 3-phosphate; Hydrogen Ion; Isododecanoyl-CoA; LysoPA(i-12:0/0:0); NAD; NADH; PG(16:0/16:0); Phosphate; Pyrophosphate; Water

References:
PMID 16678169, PMID 21173190, PMID 22409430, PMID 16460752, PMID 24549054, PMID 7772607, PMID 14702039, PMID 17974005